Clostridium_sp__ASF356_SEED_model (gregmedlock/bagm): Reactions with no subsystem (part 2 of 2)
Organism: Clostridium sp. MD294
367 reactions and 185 genes.

206. Acetyl-CoA:carbon-dioxide ligase (ADP-forming) (rxn06673_c0), EC 6.4.1.2
   Acetyl-CoA + Carboxybiotin-carboxyl-carrier protein => Malonyl-CoA + Holo-[carboxylase]  (cytosol_0)
   Genes: fig|97138.36.peg.1805 and fig|97138.36.peg.1804

207. biotin-carboxyl-carrier-protein:carbon-dioxide ligase (ADP-forming) (rxn06672_c0), EC 6.3.4.14
   ATP + H2CO3 + Holo-[carboxylase] <=> ADP + Phosphate + H+ + Carboxybiotin-carboxyl-carrier protein  (cytosol_0)
   Genes: unknown gene and fig|97138.36.peg.1806 and fig|97138.36.peg.212 and fig|97138.36.peg.1808

208. Acetyl-CoA:maltose O-acetyltransferase (rxn01133_c0), EC 2.3.1.79
   Acetyl-CoA + Maltose => CoA + Acetyl-maltose  (cytosol_0)
   Genes: fig|97138.36.peg.2820

209. anteisoheptadecanoyl-CDPdiacylglycerol-serine O-phosphatidyltransferase (rxn10227_c0), EC 2.7.8.8
   L-Serine + CDP-1,2-dianteisoheptadecanoylglycerol => Dianteisoheptadecanoylphosphatidylserine + CMP + 2 H+  (cytosol_0)
   Genes: unknown gene

210. anteisoheptadecanoyl-phosphatidylserine decarboxylase (rxn10233_c0), EC 4.1.1.65
   Dianteisoheptadecanoylphosphatidylserine + 2 H+ => Dianteisoheptadecanoylphosphatidylethanolamine + CO2  (cytosol_0)
   Genes: unknown gene

211. anteisoheptadecanoyl-Diacylglycerol kinase (rxn10254_c0), EC 2.7.1.107
   ADP + 1,2-dianteisoheptadecanoyl-sn-glycerol 3-phosphate => ATP + 1,2-Dianteisoheptadecanoyl-sn-glycerol  (cytosol_0)
   Genes: unknown gene

212. anteisoheptadecanoyl-UDP-glucosyltransferase (monoglucosyl) (rxn10284_c0)
   1,2-Dianteisoheptadecanoyl-sn-glycerol + UDP-glucose => Monoglucosyl-1,2 dianteisoheptadecanoylglycerol + UDP  (cytosol_0)
   Genes: unknown gene

213. anteisoheptadecanoyl-UDP-glucosyltransferase (diglucosyl) (rxn10275_c0)
   Monoglucosyl-1,2 dianteisoheptadecanoylglycerol + UDP-glucose => UDP + Diglucosyl-1,2 dianteisoheptadecanoylglycerol  (cytosol_0)
   Genes: unknown gene

214. anteisoheptadecanoyl-lipoteichoic acid synthesis (n=24), linked, unsubstituted (rxn10293_c0), EC 2.7.8.12
   Diglucosyl-1,2 dianteisoheptadecanoylglycerol + 24 CDPglycerol => Anteisoheptadecanoyllipoteichoic acid (n=24), linked, unsubstituted + 24 CMP + 24 H+  (cytosol_0)
   Genes: unknown gene

215. anteisoheptadecanoyl-lipoteichoic acid synthesis (n=24), linked, glucose substituted (rxn10302_c0), EC 2.4.1.52
   Anteisoheptadecanoyllipoteichoic acid (n=24), linked, unsubstituted + 24 UDP-glucose => Anteisoheptadecanoyllipoteichoic acid (n=24), linked, glucose substituted + 24 UDP  (cytosol_0)
   Genes: unknown gene

216. anteisoheptadecanoyl-lipoteichoic acid synthesis (n=24), linked, N-acetylglucosamine substituted (rxn10311_c0), EC 2.7.8.-
   Anteisoheptadecanoyllipoteichoic acid (n=24), linked, unsubstituted + 24 UDP-N-acetylglucosamine => Anteisoheptadecanoyllipoteichoic acid (n=24), linked, N-acetyl-D-glucosamine + 24 UDP  (cytosol_0)
   Genes: unknown gene

217. anteisoheptadecanoyl-lipoteichoic acid synthesis (n=24), unlinked, D-alanine substituted (rxn10320_c0)
   24 D-Alanine + Anteisoheptadecanoyllipoteichoic acid (n=24), linked, unsubstituted + 24 ATP => 24 AMP + Anteisoheptadecanoyllipoteichoic acid (n=24), linked, D-alanine substituted + 48 H+ + 24 PPi  (cytosol_0)
   Genes: unknown gene

218. 12-methyl-tetra-decanoyl-ACP:[acyl-carrier-protein] transferase (rxn05451_c0), EC 2.3.1.0
   CoA + 2 H+ + 12-methyl-tetra-decanoyl-ACP <=> fa4coa + ACP  (cytosol_0)
   Genes: fig|97138.36.peg.1811

219. anteisopentadecanoyl-1-acylglycerol-3-phosphate O-acyltransferase (rxn10218_c0), EC 2.3.1.51
   fa4coa + 1-anteisopentadecanoyl-sn-glycerol 3-phosphate => CoA + H+ + 1,2-dianteisopentadecanoyl-sn-glycerol 3-phosphate  (cytosol_0)
   Genes: fig|97138.36.peg.2624

220. anteisopentadecanoyl-phosphatidate cytidylyltransferase (rxn10224_c0), EC 2.7.7.41
   CTP + 1,2-dianteisopentadecanoyl-sn-glycerol 3-phosphate <=> PPi + H+ + CDP-1,2-dianteisopentadecanoylglycerol  (cytosol_0)
   Genes: fig|97138.36.peg.2040

221. 12-methyl-tridecanoyl-ACP:[acyl-carrier-protein] transferase (rxn05455_c0), EC 2.3.1.0
   CoA + 2 H+ + 12-methyl-tridecanoyl-ACP <=> fa1coa + ACP  (cytosol_0)
   Genes: fig|97138.36.peg.1811

222. isotetradecanoyl-1-acylglycerol-3-phosphate O-acyltransferase (rxn10216_c0), EC 2.3.1.51
   fa1coa + 1-isotetradecanoyl-sn-glycerol 3-phosphate => CoA + H+ + 1,2-diisotetradecanoyl-sn-glycerol 3-phosphate  (cytosol_0)
   Genes: fig|97138.36.peg.2624

223. isotetradecanoyl-phosphatidate cytidylyltransferase (rxn10222_c0), EC 2.7.7.41
   CTP + 1,2-diisotetradecanoyl-sn-glycerol 3-phosphate <=> PPi + H+ + CDP-1,2-diisotetradecanoylglycerol  (cytosol_0)
   Genes: fig|97138.36.peg.2040

224. 15-methyl-hexa-decanoyl-ACP:[acyl-carrier-protein] transferase (rxn05454_c0), EC 2.3.1.0
   CoA + 2 H+ + 15-methyl-hexa-decanoyl-ACP <=> fa11coa + ACP  (cytosol_0)
   Genes: fig|97138.36.peg.1811

225. 14-methyl-pentadecanoyl-ACP:[acyl-carrier-protein] transferase (rxn05456_c0), EC 2.3.1.0
   CoA + 2 H+ + 14-methyl-pentadecanoyl-ACP <=> fa6coa + ACP  (cytosol_0)
   Genes: fig|97138.36.peg.1811

226. isohexadecanoyl-1-acylglycerol-3-phosphate O-acyltransferase (rxn10219_c0), EC 2.3.1.51
   fa6coa + 1-isohexadecanoyl-sn-glycerol 3-phosphate => CoA + H+ + 1,2-diisohexadecanoyl-sn-glycerol 3-phosphate  (cytosol_0)
   Genes: fig|97138.36.peg.2624

227. isohexadecanoyl-phosphatidate cytidylyltransferase (rxn10225_c0), EC 2.7.7.41
   CTP + 1,2-diisohexadecanoyl-sn-glycerol 3-phosphate <=> PPi + H+ + CDP-1,2-diisohexadecanoylglycerol  (cytosol_0)
   Genes: fig|97138.36.peg.2040

228. 3-methylbutanoyl-CoA:[acyl-carrier-protein] transferase (rxn05383_c0), EC 2.3.1.0
   Isovaleryl-CoA + ACP <=> CoA + H+ + isovaleryl-ACP  (cytosol_0)
   Genes: fig|97138.36.peg.1811

229. 3-methylbutanoyl-ACP:malonyl-[acyl-carrier-protein] C-acyltransferase (decarboxylating) (rxn05384_c0), EC 2.3.1.0
   Malonyl-acyl-carrierprotein- + isovaleryl-ACP => CO2 + ACP + 5-methyl-3-oxo-hexanoyl-ACP  (cytosol_0)
   Genes: fig|97138.36.peg.1814 and fig|97138.36.peg.1809

230. 5-methyl-3-oxo-hexanoyl-ACP:NADP+ oxidoreductase (rxn05385_c0), EC 1.1.1.0
   H+ + 5-methyl-3-oxo-hexanoyl-ACP + NADPH => 5-methyl-3-hydroxy-hexanoyl-ACP + NADP  (cytosol_0)
   Genes: unknown gene

231. 5-methyl-3-hydroxy-hexanoyl-ACP hydro-lyase (rxn05386_c0), EC 4.2.1.0
   5-methyl-3-hydroxy-hexanoyl-ACP => H2O + 5-methyl-trans-hex-2-enoyl-ACP  (cytosol_0)
   Genes: unknown gene

232. 5-methyl-trans-hex-2-enoyl-ACP:NADP+ oxidoreductase (A-specific) (rxn05387_c0), EC 1.3.1.0
   5-methyl-trans-hex-2-enoyl-ACP + H+ + NADPH => NADP + 5-methyl-hexanoyl-ACP  (cytosol_0)
   Genes: unknown gene

233. 5-methyl-hexanoyl-ACP:malonyl-[acyl-carrier-protein] C-acyltransferase (decarboxylating) (rxn05388_c0), EC 2.3.1.0
   Malonyl-acyl-carrierprotein- + 5-methyl-hexanoyl-ACP => CO2 + ACP + 7-methyl-3-oxo-octanoyl-ACP  (cytosol_0)
   Genes: fig|97138.36.peg.1814 and fig|97138.36.peg.1809

234. 7-methyl-3-oxo-octanoyl-ACP:NADP+ oxidoreductase (rxn05389_c0), EC 1.1.1.0
   7-methyl-3-oxo-octanoyl-ACP + NADPH + H+ => NADP + 7-methyl-3-hydroxy-octanoyl-ACP  (cytosol_0)
   Genes: unknown gene

235. 7-methyl-3-hydroxy-octanoyl-ACP hydro-lyase (rxn05390_c0), EC 4.2.1.0
   7-methyl-3-hydroxy-octanoyl-ACP => 7-methyl-trans-oct-2-enoyl-ACP + H2O  (cytosol_0)
   Genes: unknown gene

236. 7-methyl-trans-oct-2-enoyl-ACP:NADP+ oxidoreductase (A-specific) (rxn05391_c0), EC 1.3.1.0
   H+ + 7-methyl-trans-oct-2-enoyl-ACP + NADPH => 7-methyl-octanoyl-ACP + NADP  (cytosol_0)
   Genes: unknown gene

237. 7-methyl-octanoyl-ACP:malonyl-[acyl-carrier-protein] C-acyltransferase (decarboxylating) (rxn05392_c0), EC 2.3.1.0
   Malonyl-acyl-carrierprotein- + 7-methyl-octanoyl-ACP => CO2 + ACP + 9-methyl-3-oxo-decanoyl-ACP  (cytosol_0)
   Genes: fig|97138.36.peg.1814 and fig|97138.36.peg.1809

238. 9-methyl-3-oxo-decanoyl-ACP:NADP+ oxidoreductase (rxn05393_c0), EC 1.1.1.0
   H+ + NADPH + 9-methyl-3-oxo-decanoyl-ACP => 9-methyl-3-hydroxy-decanoyl-ACP + NADP  (cytosol_0)
   Genes: unknown gene

239. 9-methyl-3-hydroxy-decanoyl-ACP hydro-lyase (rxn05394_c0), EC 4.2.1.0
   9-methyl-3-hydroxy-decanoyl-ACP => 9-methyl-trans-dec-2-enoyl-ACP + H2O  (cytosol_0)
   Genes: unknown gene

240. 9-methyl-trans-dec-2-enoyl-ACP:NAD+ oxidoreductase (A-specific) (rxn05441_c0), EC 1.3.1.0
   NADH + H+ + 9-methyl-trans-dec-2-enoyl-ACP => 9-methyl-decanoyl-ACP + NAD  (cytosol_0)
   Genes: unknown gene

241. 9-methyl-decanoyl-ACP:malonyl-[acyl-carrier-protein] C-acyltransferase (decarboxylating) (rxn05396_c0), EC 2.3.1.0
   Malonyl-acyl-carrierprotein- + 9-methyl-decanoyl-ACP => CO2 + ACP + 11-methyl-3-oxo-dodecanoyl-ACP  (cytosol_0)
   Genes: fig|97138.36.peg.1809 and fig|97138.36.peg.1814

242. 11-methyl-3-oxo-dodecanoyl-ACP:NADP+ oxidoreductase (rxn05397_c0), EC 1.1.1.0
   H+ + NADPH + 11-methyl-3-oxo-dodecanoyl-ACP => 11-methyl-3-hydroxy-dodecanoyl-ACP + NADP  (cytosol_0)
   Genes: unknown gene

243. 11-methyl-3-hydroxy-dodecanoyl-ACP hydro-lyase (rxn05398_c0), EC 4.2.1.0
   11-methyl-3-hydroxy-dodecanoyl-ACP => 11-methyl-trans-dodec-2-enoyl-ACP + H2O  (cytosol_0)
   Genes: unknown gene

244. 11-methyl-trans-dodec-2-enoyl-ACP:NAD+ oxidoreductase (A-specific) (rxn05442_c0), EC 1.3.1.0
   H+ + 11-methyl-trans-dodec-2-enoyl-ACP + NADH => 11-methyl-dodecanoyl-ACP + NAD  (cytosol_0)
   Genes: unknown gene

245. 11-methyl-dodecanoyl-ACP:malonyl-[acyl-carrier-protein] C-acyltransferase (decarboxylating) (rxn05400_c0), EC 2.3.1.0
   Malonyl-acyl-carrierprotein- + 11-methyl-dodecanoyl-ACP => CO2 + ACP + 13-methyl-3-oxo-tetra-decanoyl-ACP  (cytosol_0)
   Genes: fig|97138.36.peg.1814 and fig|97138.36.peg.1809

246. 13-methyl-3-oxo-tetra-decanoyl-ACP:NADP+ oxidoreductase (rxn05401_c0), EC 1.1.1.0
   13-methyl-3-oxo-tetra-decanoyl-ACP + H+ + NADPH => NADP + 13-methyl-3-hydroxy-tetra-decanoyl-ACP  (cytosol_0)
   Genes: unknown gene

247. 13-methyl-3-hydroxy-tetra-decanoyl-ACP hydro-lyase (rxn05402_c0), EC 4.2.1.0
   13-methyl-3-hydroxy-tetra-decanoyl-ACP => 13-methyl-trans-tetra-dec-2-enoyl-ACP + H2O  (cytosol_0)
   Genes: unknown gene

248. 13-methyl-trans-tetra-dec-2-enoyl-ACP:NAD+ oxidoreductase (A-specific) (rxn05443_c0), EC 1.3.1.0
   13-methyl-trans-tetra-dec-2-enoyl-ACP + NADH + H+ => NAD + 13-methyl-tetra-decanoyl-ACP  (cytosol_0)
   Genes: unknown gene

249. 13-methyl-tetra-decanoyl-ACP:malonyl-[acyl-carrier-protein] C-acyltransferase (decarboxylating) (rxn05404_c0), EC 2.3.1.0
   Malonyl-acyl-carrierprotein- + 13-methyl-tetra-decanoyl-ACP => CO2 + ACP + 15-methyl-3-oxo-hexa-decanoyl-ACP  (cytosol_0)
   Genes: fig|97138.36.peg.1814 and fig|97138.36.peg.1809

250. 15-methyl-3-oxo-hexa-decanoyl-ACP:NADP+ oxidoreductase (rxn05405_c0), EC 1.1.1.0
   NADPH + H+ + 15-methyl-3-oxo-hexa-decanoyl-ACP => 15-methyl-3-hydroxy-hexa-decanoyl-ACP + NADP  (cytosol_0)
   Genes: unknown gene

251. 15-methyl-3-hydroxy-hexa-decanoyl-ACP hydro-lyase (rxn05406_c0), EC 4.2.1.0
   15-methyl-3-hydroxy-hexa-decanoyl-ACP => 15-methyl-trans-hexa-dec-2-enoyl-ACP + H2O  (cytosol_0)
   Genes: unknown gene

252. 15-methyl-trans-hexa-dec-2-enoyl-ACP:NADP+ oxidoreductase (A-specific) (rxn05407_c0), EC 1.3.1.0
   15-methyl-trans-hexa-dec-2-enoyl-ACP + H+ + NADPH => NADP + 15-methyl-hexa-decanoyl-ACP  (cytosol_0)
   Genes: unknown gene

253. 4-methyl-3-oxo-hexanoyl-ACP:NADP+ oxidoreductase (rxn05360_c0), EC 1.1.1.0
   NADPH + H+ + 4-methyl-3-oxo-hexanoyl-ACP => 4-methyl-3-hydroxy-hexanoyl-ACP + NADP  (cytosol_0)
   Genes: unknown gene

254. 4-methyl-3-hydroxy-hexanoyl-ACP hydro-lyase (rxn05361_c0), EC 4.2.1.0
   4-methyl-3-hydroxy-hexanoyl-ACP => H2O + 4-methyl-trans-hex-2-enoyl-ACP  (cytosol_0)
   Genes: unknown gene

255. 4-methyl-trans-hex-2-enoyl-ACP:NADP+ oxidoreductase (A-specific) (rxn05362_c0), EC 1.3.1.0
   NADPH + 4-methyl-trans-hex-2-enoyl-ACP + H+ => NADP + 4-methyl-hexanoyl-ACP  (cytosol_0)
   Genes: unknown gene

256. 4-methyl-hexanoyl-ACP:malonyl-[acyl-carrier-protein] C-acyltransferase (decarboxylating) (rxn05363_c0), EC 2.3.1.0
   Malonyl-acyl-carrierprotein- + 4-methyl-hexanoyl-ACP => CO2 + ACP + 6-methyl-3-oxo-octanoyl-ACP  (cytosol_0)
   Genes: fig|97138.36.peg.1809 and fig|97138.36.peg.1814

257. 6-methyl-3-oxo-octanoyl-ACP:NADP+ oxidoreductase (rxn05364_c0), EC 1.1.1.0
   6-methyl-3-oxo-octanoyl-ACP + H+ + NADPH => NADP + 6-methyl-3-hydroxy-octanoyl-ACP  (cytosol_0)
   Genes: unknown gene

258. 6-methyl-3-hydroxy-octanoyl-ACP hydro-lyase (rxn05365_c0), EC 4.2.1.0
   6-methyl-3-hydroxy-octanoyl-ACP => 6-methyl-trans-oct-2-enoyl-ACP + H2O  (cytosol_0)
   Genes: unknown gene

259. 6-methyl-trans-oct-2-enoyl-ACP:NAD+ oxidoreductase (A-specific) (rxn05434_c0), EC 1.3.1.0
   6-methyl-trans-oct-2-enoyl-ACP + NADH + H+ => 6-methyl-octanoyl-ACP + NAD  (cytosol_0)
   Genes: unknown gene

260. 6-methyl-octanoyl-ACP:malonyl-[acyl-carrier-protein] C-acyltransferase (decarboxylating) (rxn05367_c0), EC 2.3.1.0
   Malonyl-acyl-carrierprotein- + 6-methyl-octanoyl-ACP => CO2 + ACP + 8-methyl-3-oxo-decanoyl-ACP  (cytosol_0)
   Genes: fig|97138.36.peg.1814 and fig|97138.36.peg.1809

261. 8-methyl-3-oxo-decanoyl-ACP:NADP+ oxidoreductase (rxn05368_c0), EC 1.1.1.0
   H+ + NADPH + 8-methyl-3-oxo-decanoyl-ACP => 8-methyl-3-hydroxy-decanoyl-ACP + NADP  (cytosol_0)
   Genes: unknown gene

262. 8-methyl-3-hydroxy-decanoyl-ACP hydro-lyase (rxn05369_c0), EC 4.2.1.0
   8-methyl-3-hydroxy-decanoyl-ACP => H2O + 8-methyl-trans-dec-2-enoyl-ACP  (cytosol_0)
   Genes: unknown gene

263. 8-methyl-trans-dec-2-enoyl-ACP:NAD+ oxidoreductase (A-specific) (rxn05435_c0), EC 1.3.1.0
   H+ + NADH + 8-methyl-trans-dec-2-enoyl-ACP => 8-methyl-decanoyl-ACP + NAD  (cytosol_0)
   Genes: unknown gene

264. 8-methyl-decanoyl-ACP:malonyl-[acyl-carrier-protein] C-acyltransferase (decarboxylating) (rxn05371_c0), EC 2.3.1.0
   Malonyl-acyl-carrierprotein- + 8-methyl-decanoyl-ACP => CO2 + ACP + 10-methyl-3-oxo-dodecanoyl-ACP  (cytosol_0)
   Genes: fig|97138.36.peg.1814 and fig|97138.36.peg.1809

265. 10-methyl-3-oxo-dodecanoyl-ACP:NADP+ oxidoreductase (rxn05372_c0), EC 1.1.1.0
   H+ + NADPH + 10-methyl-3-oxo-dodecanoyl-ACP => 10-methyl-3-hydroxy-dodecanoyl-ACP + NADP  (cytosol_0)
   Genes: unknown gene

266. 10-methyl-3-hydroxy-dodecanoyl-ACP hydro-lyase (rxn05373_c0), EC 4.2.1.0
   10-methyl-3-hydroxy-dodecanoyl-ACP => H2O + 10-methyl-trans-dodec-2-enoyl-ACP  (cytosol_0)
   Genes: unknown gene

267. 10-methyl-trans-dodec-2-enoyl-ACP:NADP+ oxidoreductase (A-specific) (rxn05374_c0), EC 1.3.1.0
   NADPH + H+ + 10-methyl-trans-dodec-2-enoyl-ACP => NADP + 10-methyl-dodecanoyl-ACP  (cytosol_0)
   Genes: unknown gene

268. 10-methyl-dodecanoyl-ACP:malonyl-[acyl-carrier-protein] C-acyltransferase (decarboxylating) (rxn05375_c0), EC 2.3.1.0
   Malonyl-acyl-carrierprotein- + 10-methyl-dodecanoyl-ACP => CO2 + ACP + 12-methyl-3-oxo-tetra-decanoyl-ACP  (cytosol_0)
   Genes: fig|97138.36.peg.1809 and fig|97138.36.peg.1814

269. 12-methyl-3-oxo-tetra-decanoyl-ACP:NADP+ oxidoreductase (rxn05376_c0), EC 1.1.1.0
   NADPH + 12-methyl-3-oxo-tetra-decanoyl-ACP + H+ => 12-methyl-3-hydroxy-tetra-decanoyl-ACP + NADP  (cytosol_0)
   Genes: unknown gene

270. 12-methyl-3-hydroxy-tetra-decanoyl-ACP hydro-lyase (rxn05377_c0), EC 4.2.1.0
   12-methyl-3-hydroxy-tetra-decanoyl-ACP => 12-methyl-trans-tetra-dec-2-enoyl-ACP + H2O  (cytosol_0)
   Genes: unknown gene

271. 12-methyl-trans-tetra-dec-2-enoyl-ACP:NAD+ oxidoreductase (A-specific) (rxn05437_c0), EC 1.3.1.0
   H+ + NADH + 12-methyl-trans-tetra-dec-2-enoyl-ACP => 12-methyl-tetra-decanoyl-ACP + NAD  (cytosol_0)
   Genes: unknown gene

272. 12-methyl-tetra-decanoyl-ACP:malonyl-[acyl-carrier-protein] C-acyltransferase (decarboxylating) (rxn05379_c0), EC 2.3.1.0
   Malonyl-acyl-carrierprotein- + 12-methyl-tetra-decanoyl-ACP => CO2 + ACP + 14-methyl-3-oxo-hexa-decanoyl-ACP  (cytosol_0)
   Genes: fig|97138.36.peg.1814 and fig|97138.36.peg.1809

273. 14-methyl-3-oxo-hexa-decanoyl-ACP:NADP+ oxidoreductase (rxn05380_c0), EC 1.1.1.0
   14-methyl-3-oxo-hexa-decanoyl-ACP + NADPH + H+ => NADP + 14-methyl-3-hydroxy-hexa-decanoyl-ACP  (cytosol_0)
   Genes: unknown gene

274. 14-methyl-3-hydroxy-hexa-decanoyl-ACP hydro-lyase (rxn05381_c0), EC 4.2.1.0
   14-methyl-3-hydroxy-hexa-decanoyl-ACP => 14-methyl-trans-hexa-dec-2-enoyl-ACP + H2O  (cytosol_0)
   Genes: unknown gene

275. 14-methyl-trans-hexa-dec-2-enoyl-ACP:NADP+ oxidoreductase (A-specific) (rxn05382_c0), EC 1.3.1.0
   H+ + 14-methyl-trans-hexa-dec-2-enoyl-ACP + NADPH => 14-methyl-hexa-decanoyl-ACP + NADP  (cytosol_0)
   Genes: unknown gene

276. DNA replication (rxn13783_c0)
   => DNA replication  (cytosol_0)
   Genes: fig|97138.36.peg.4 and unknown gene and fig|97138.36.peg.7 and fig|97138.36.peg.555 and fig|97138.36.peg.1026 and (fig|97138.36.peg.613 or fig|97138.36.peg.2307 or fig|97138.36.peg.2582) and fig|97138.36.peg.377 and fig|97138.36.peg.2213 and unknown genes and fig|97138.36.peg.578 and unknown gene and (fig|97138.36.peg.507 or fig|97138.36.peg.1863) and fig|97138.36.peg.8 and fig|97138.36.peg.2212 and unknown gene and fig|97138.36.peg.2033 and fig|97138.36.peg.306 and unknown genes and fig|97138.36.peg.3 and fig|97138.36.peg.1369

277. ATP:guanidinoethyyl-methyl-phosphate phosphotransferase (rxn03046_c0), EC 2.7.3.7
   ATP + Guanidinoethyl methyl phosphate <=> ADP + H+ + N'-Phosphoguanidinoethyl methyl phosphate  (cytosol_0)
   Genes: fig|97138.36.peg.695

278. Deoxylimonate A-ring-lactonohydrolase (rxn06488_c0), EC 3.1.1.46
   H2O + Deoxylimonate <=> H+ + Deoxylimononic acid D-ring-lactone  (cytosol_0)
   Genes: fig|97138.36.peg.1434

279. 1-tetradecanoyl-sn-glycerol 3-phosphate O-acyltransferase (n-C14:0) (rxn08084_c0), EC 2.3.1.51
   H+ + Myristoyl-ACP + 1-tetradecanoyl-sn-glycerol 3-phosphate => ACP + 1,2-ditetradecanoyl-sn-glycerol 3-phosphate  (cytosol_0)
   Genes: fig|97138.36.peg.2624

280. rxn03463 (rxn03463_c0), EC 2.4.99.8
   CMP-N-acetylneuraminate + GT1a <=> CMP + H+ + GQ1  (cytosol_0)
   Genes: fig|97138.36.peg.2434

281. ATP:nucleoside-phosphate phosphotransferase (rxn05814_c0), EC 2.7.4.4
   ATP + Nucleoside phosphate <=> ADP + NDP  (cytosol_0)
   Genes: fig|97138.36.peg.576

282. O3 acetyl L serine thiosulfate 2 amino 2 carboxyethyltransferase reducing L cysteine forming (rxn05733_c0), EC 2.5.1.47, 2.5.1.49
   H2S2O3 + O-Acetyl-L-serine + trdrd => Acetate + H+ + Sulfite + L-Cysteine + trdox  (cytosol_0)
   Genes: fig|97138.36.peg.1504

283. rxn03185 (rxn03185_c0), EC 2.4.99.8
   CMP-N-acetylneuraminate + GD1a <=> CMP + H+ + GT1b  (cytosol_0)
   Genes: fig|97138.36.peg.2434

284. rxn02687 (rxn02687_c0), EC 1.1.1.379, 1.2.1.-
   NAD + (R)-Mandelate <=> NADH + H+ + Benzoylformate  (cytosol_0)
   Genes: fig|97138.36.peg.1666

285. 4-methyl-pentanoyl-ACP:malonyl-[acyl-carrier-protein] C-acyltransferase (decarboxylating) (rxn05413_c0), EC 2.3.1.0
   Malonyl-acyl-carrierprotein- + 4-methyl-pentanoyl-ACP => CO2 + ACP + 6-methyl-3-oxo-heptanoyl-ACP  (cytosol_0)
   Genes: fig|97138.36.peg.1814 and fig|97138.36.peg.1809

286. reduced riboflavin NAD plus oxidoreductase (rxn08521_c0), EC 1.5.1.30, 1.5.1.41
   NADH + 2 H+ + Riboflavin <=> NAD + Reduced riboflavin  (cytosol_0)
   Genes: fig|97138.36.peg.244

287. NAD kinase (dTTP) (rxn10060_c0), EC 2.7.1.23
   NAD + TTP <=> NADP + H+ + dTDP  (cytosol_0)
   Genes: fig|97138.36.peg.2430

288. methionyl aminopeptidase (rxn12638_c0)
   H2O + gly-pro-L => Glycine + L-Proline  (cytosol_0)
   Genes: fig|97138.36.peg.1690 or fig|97138.36.peg.2385

289. 1-tetradecanoyl-sn-glycerol 3-phosphate O-acyltransferase (n-C12:0) (rxn08083_c0), EC 2.3.1.51
   H+ + Dodecanoyl-ACP + 1-dodecanoyl-sn-glycerol 3-phosphate => ACP + 1,2-didodecanoyl-sn-glycerol 3-phosphate  (cytosol_0)
   Genes: fig|97138.36.peg.2624

290. CDP-diacylglycerol synthetase (n-C12:0) (rxn08306_c0), EC 2.7.7.41
   CTP + 1,2-didodecanoyl-sn-glycerol 3-phosphate <=> PPi + H+ + CDP-1,2-didodecanoylglycerol  (cytosol_0)
   Genes: fig|97138.36.peg.2040

291. lactate oxidation (rxn08792_c0), EC 1.1.2.3
   L-Lactate + Ubiquinone-8 => Pyruvate + Ubiquinol-8  (cytosol_0)
   Genes: fig|97138.36.peg.1822

292. 6-methyl-heptanoyl-ACP:malonyl-[acyl-carrier-protein] C-acyltransferase (decarboxylating) (rxn05417_c0), EC 2.3.1.0
   Malonyl-acyl-carrierprotein- + 6-methyl-heptanoyl-ACP => CO2 + ACP + 8-methyl-3-oxo-nonanoyl-ACP  (cytosol_0)
   Genes: fig|97138.36.peg.1814 and fig|97138.36.peg.1809

293. Biuret amidohydrolase (rxn03848_c0), EC 3.5.1.84
   H2O + H+ + Biuret <=> CO2 + NH3 + Urea  (cytosol_0)
   Genes: fig|97138.36.peg.580

294. guanylate kinase (GMP:dATP) (rxn09562_c0)
   H+ + dATP + GMP <=> GDP + dADP  (cytosol_0)
   Genes: fig|97138.36.peg.576

295. rxn03282 (rxn03282_c0), EC 1.1.1.1
   NAD + 5beta-Cholestane-3alpha,7alpha,26-triol <=> NADH + H+ + 3alpha,7alpha-Dihydroxy-5beta-cholestan-26-al  (cytosol_0)
   Genes: fig|97138.36.peg.698 or fig|97138.36.peg.1975

296. RNA transcription (rxn13784_c0)
   => RNA transcription  (cytosol_0)
   Genes: fig|97138.36.peg.1366 and fig|97138.36.peg.314 and (fig|97138.36.peg.2377 or fig|97138.36.peg.2378) and fig|97138.36.peg.1913 and fig|97138.36.peg.1367 and unknown genes and fig|97138.36.peg.10 and fig|97138.36.peg.858 and unknown gene and fig|97138.36.peg.607 and fig|97138.36.peg.857

297. 1-hexadecanoyl-sn-glycerol 3-phosphate O-acyltransferase (n-C16:0) (rxn08086_c0), EC 2.3.1.51
   H+ + Palmitoyl-ACP + 1-hexadecanoyl-sn-glycerol 3-phosphate => ACP + 1,2-dihexadecanoyl-sn-glycerol 3-phosphate  (cytosol_0)
   Genes: fig|97138.36.peg.2624

298. CDP-diacylglycerol synthetase (n-C16:0) (rxn08309_c0), EC 2.7.7.41
   CTP + 1,2-dihexadecanoyl-sn-glycerol 3-phosphate <=> PPi + H+ + CDP-1,2-dihexadecanoylglycerol  (cytosol_0)
   Genes: fig|97138.36.peg.2040

299. Lysophospholipase L1 (2-acylglycerophosphotidate, n-C14:1) (periplasm) (rxn08798_c0), EC 3.1.1.5
   H2O + 1-tetradec-7-enoyl-sn-glycerol 3-phosphate => 2 H+ + Glycerol-3-phosphate + tetradecenoate  (cytosol_0)
   Genes: fig|97138.36.peg.1434

300. N-Methylhexanamide amidohydrolase (rxn02584_c0), EC 3.5.1.39
   H2O + N-Methylhexanamide <=> Methanamine + Hexanoate  (cytosol_0)
   Genes: fig|97138.36.peg.241

301. aminopeptidase (rxn12643_c0), EC 3.4.13.18
   H2O + Ala-Leu => L-Alanine + L-Leucine  (cytosol_0)
   Genes: fig|97138.36.peg.1690 or fig|97138.36.peg.2385

302. Secondary_alcohol:NAD+ oxidoreductase (rxn05872_c0), EC 1.1.1.1
   NAD + Secondary alcohol <=> NADH + H+ + Ketone  (cytosol_0)
   Genes: fig|97138.36.peg.698 or fig|97138.36.peg.1975

303. Protein biosynthesis (rxn13782_c0)
   => Protein biosynthesis  (cytosol_0)
   Genes: fig|97138.36.peg.21 and fig|97138.36.peg.686 and fig|97138.36.peg.2641 and fig|97138.36.peg.2397 and unknown gene and fig|97138.36.peg.874 and unknown gene and fig|97138.36.peg.2382 and fig|97138.36.peg.882 and fig|97138.36.peg.1310 and fig|97138.36.peg.851 and fig|97138.36.peg.2349 and fig|97138.36.peg.2394 and fig|97138.36.peg.536 and fig|97138.36.peg.473 and fig|97138.36.peg.2581 and fig|97138.36.peg.1621 and fig|97138.36.peg.2389 and fig|97138.36.peg.2381 and fig|97138.36.peg.2392 and fig|97138.36.peg.739 and fig|97138.36.peg.2406 and fig|97138.36.peg.1722 and fig|97138.36.peg.2367 and fig|97138.36.peg.2408 and fig|97138.36.peg.740 and fig|97138.36.peg.2405 and fig|97138.36.peg.2388 and unknown gene and fig|97138.36.peg.2407 and fig|97138.36.peg.852 and unknown gene and fig|97138.36.peg.2035 and fig|97138.36.peg.1581 and fig|97138.36.peg.562 and fig|97138.36.peg.390 and fig|97138.36.peg.406 and fig|97138.36.peg.2398 and fig|97138.36.peg.2391 and fig|97138.36.peg.278 and fig|97138.36.peg.2380 and fig|97138.36.peg.2498 and fig|97138.36.peg.1082 and fig|97138.36.peg.2399 and fig|97138.36.peg.268 and fig|97138.36.peg.581 and fig|97138.36.peg.2403 and fig|97138.36.peg.1622 and fig|97138.36.peg.2400 and fig|97138.36.peg.754 and fig|97138.36.peg.1905 and fig|97138.36.peg.228 and fig|97138.36.peg.749 and fig|97138.36.peg.738 and fig|97138.36.peg.750 and fig|97138.36.peg.2402 and fig|97138.36.peg.2404 and fig|97138.36.peg.2395 and fig|97138.36.peg.106 and fig|97138.36.peg.604 and fig|97138.36.peg.2393 and fig|97138.36.peg.2376 and fig|97138.36.peg.2396 and fig|97138.36.peg.1635 and fig|97138.36.peg.9 and fig|97138.36.peg.591 and fig|97138.36.peg.2583 and fig|97138.36.peg.1423 and fig|97138.36.peg.2706 and fig|97138.36.peg.878 and fig|97138.36.peg.2379 and (fig|97138.36.peg.1644 or fig|97138.36.peg.741) and fig|97138.36.peg.207 and fig|97138.36.peg.2390 and fig|97138.36.peg.2401 and fig|97138.36.peg.2368 and fig|97138.36.peg.280

304. D-Mannitol-1-phosphate:NAD+ 5-oxidoreductase (rxn00546_c0), EC 1.1.1.17
   NAD + D-mannitol-1-phosphate <=> NADH + H+ + D-fructose-6-phosphate  (cytosol_0)
   Genes: fig|97138.36.peg.47 or fig|97138.36.peg.47

305. ADP:D-fructose-6-phosphate 1-phosphotransferase (rxn04043_c0), EC 2.7.1.146
   ADP + D-fructose-6-phosphate <=> AMP + 2 H+ + D-fructose-1,6-bisphosphate  (cytosol_0)
   Genes: fig|97138.36.peg.2450

306. ATP:D-fructose 6-phosphotransferase (rxn00547_c0), EC 2.7.1.1, 2.7.1.4
   ATP + D-Fructose <=> ADP + H+ + D-fructose-6-phosphate  (cytosol_0)
   Genes: fig|97138.36.peg.2605

307. D glucose 6 phosphate aldose ketose isomerase (rxn00558_c0), EC 5.3.1.9
   D-glucose-6-phosphate <=> D-fructose-6-phosphate  (cytosol_0)
   Genes: fig|97138.36.peg.331

308. 1-tetradec-7-enoyl-sn-glycerol 3-phosphate O-acyltransferase (n-C14:1) (rxn08085_c0), EC 2.3.1.51
   H+ + Tetradecenoyl-ACP + 1-tetradec-7-enoyl-sn-glycerol 3-phosphate => ACP + 1,2-ditetradec-7-enoyl-sn-glycerol 3-phosphate  (cytosol_0)
   Genes: fig|97138.36.peg.2624

309. CDP-diacylglycerol synthetase (n-C14:1) (rxn08308_c0), EC 2.7.7.41
   CTP + 1,2-ditetradec-7-enoyl-sn-glycerol 3-phosphate <=> PPi + H+ + CDP-1,2-ditetradec-7-enoylglycerol  (cytosol_0)
   Genes: fig|97138.36.peg.2040

310. 12-methyl-tridecanoyl-ACP:malonyl-[acyl-carrier-protein] C-acyltransferase (decarboxylating) (rxn05429_c0), EC 2.3.1.0
   Malonyl-acyl-carrierprotein- + 12-methyl-tridecanoyl-ACP => CO2 + ACP + 14-methyl-3-oxo-pentadecanoyl-ACP  (cytosol_0)
   Genes: fig|97138.36.peg.1809 and fig|97138.36.peg.1814

311. Lysophospholipase L2 (2-acylglycerophosphoglycerol, n-C14:1) (rxn08847_c0), EC 3.1.1.5
   H2O + 2-Acyl-sn-glycero-3-phosphoglycerol tetradec-7-enoyl => H+ + Glycerophosphoglycerol + tetradecenoate  (cytosol_0)
   Genes: fig|97138.36.peg.1434

312. Sepiapterin aminohydrolase (rxn02131_c0), EC 3.5.4.24
   H2O + H+ + Sepiapterin <=> NH3 + Xanthopterin-B2  (cytosol_0)
   Genes: fig|97138.36.peg.571

313. UDPglucosamine 4-epimerase (rxn02737_c0), EC 5.1.3.16
   UDP-glucosamine <=> UDP-galactosamine  (cytosol_0)
   Genes: fig|97138.36.peg.2542

314. Arbutin 6-phosphate glucohydrolase (rxn08025_c0), EC 3.2.1.86
   H2O + Arbutin-6P <=> D-glucose-6-phosphate + Quinol  (cytosol_0)
   Genes: fig|97138.36.peg.799 or fig|97138.36.peg.931

315. GDPglucose:D-glucose-6-phosphate 1-alpha-D-glucosyltransferase (rxn01561_c0), EC 2.4.1.36
   D-glucose-6-phosphate + GDP-glucose <=> GDP + Trehalose 6-phosphate  (cytosol_0)
   Genes: fig|97138.36.peg.2256

316. 1-octadec-7-enoyl-sn-glycerol 3-phosphate O-acyltransferase (n-C18:1) (rxn08089_c0), EC 2.3.1.51
   H+ + Octadecenoyl-ACP + 1-octadec-11-enoyl-sn-glycerol 3-phosphate => ACP + 1,2-dioctadec-11-enoyl-sn-glycerol 3-phosphate  (cytosol_0)
   Genes: fig|97138.36.peg.2624

317. CDP-diacylglycerol synthetase (n-C18:1) (rxn08312_c0), EC 2.7.7.41
   CTP + 1,2-dioctadec-11-enoyl-sn-glycerol 3-phosphate <=> PPi + H+ + CDP-1,2-dioctadec-11-enoylglycerol  (cytosol_0)
   Genes: fig|97138.36.peg.2040

318. 6 phospho beta glucosidase (rxn09992_c0)
   H2O + Salicin-6P => D-glucose-6-phosphate + Saligenin  (cytosol_0)
   Genes: fig|97138.36.peg.931 or fig|97138.36.peg.799

319. 3-Oxooctodecanoyl-ACP:malonyl-[acyl-carrier-protein] C-acyltransferase (decarboxylating) (rxn05460_c0), EC 2.3.1.0
   hexadecanoyl-acp + Malonyl-acyl-carrierprotein- => CO2 + ACP + 3-Oxooctodecanoyl-ACP  (cytosol_0)
   Genes: fig|97138.36.peg.1814 and fig|97138.36.peg.1809

320. rxn04132 (rxn04132_c0)
   H2O + 5-Hydroxyisourate => CO2 + H+ + (R)-Allantoin  (cytosol_0)
   Genes: unknown gene

321. Se-Adenosylselenohomocysteine hydrolase (rxn03378_c0), EC 3.3.1.1
   H2O + Se-Adenosylselenohomocysteine <=> Adenosine + Selenohomocysteine  (cytosol_0)
   Genes: fig|97138.36.peg.710

322. Lysophospholipase L2 (2-acylglycerophosphoethanolamine, n-C14:1) (rxn08840_c0), EC 3.1.1.5
   H2O + 2-Acyl-sn-glycero-3-phosphoethanolamine tetradec-7-enoyl => H+ + Glycerophosphoethanolamine + tetradecenoate  (cytosol_0)
   Genes: fig|97138.36.peg.1434

323. ATP:5-dehydro-2-deoxy-D-gluconate 6-phosphotransferase (rxn03932_c0)
   ATP + DKH <=> ADP + H+ + DKHP  (cytosol_0)
   Genes: fig|97138.36.peg.2750 and fig|97138.36.peg.2752

324. cyclic-imide amidohydrolase (decyclicizing) (rxn04032_c0), EC 3.5.2.16
   H2O + Maleimide <=> H+ + Maleamate  (cytosol_0)
   Genes: fig|97138.36.peg.2012

325. ATP:protein-L-histidine N(pi)-phosphotransferase (rxn06197_c0), EC 2.7.13.1
   ATP + Protein histidine <=> ADP + H+ + Protein N-pros-phosphohistidine  (cytosol_0)
   Genes: fig|97138.36.peg.602

326. 1-octadecanoyl-sn-glycerol 3-phosphate O-acyltransferase (n-C18:0) (rxn08088_c0), EC 2.3.1.51
   2 H+ + Octadecanoyl-ACP + 1-octadecanoyl-sn-glycerol 3-phosphate => ACP + 1,2-dioctadecanoyl-sn-glycerol 3-phosphate  (cytosol_0)
   Genes: fig|97138.36.peg.2624

327. 1-hexadec-7-enoyl-sn-glycerol 3-phosphate O-acyltransferase (n-C16:1) (rxn08087_c0), EC 2.3.1.51
   H+ + Hexadecenoyl-ACP + 1-hexadec-9-enoyl-sn-glycerol 3-phosphate => ACP + 1,2-dihexadec-9-enoyl-sn-glycerol 3-phosphate  (cytosol_0)
   Genes: fig|97138.36.peg.2624

328. CDP-diacylglycerol synthetase (n-C16:1) (rxn08310_c0), EC 2.7.7.41
   CTP + 1,2-dihexadec-9-enoyl-sn-glycerol 3-phosphate <=> PPi + H+ + CDP-1,2-dihexadec-9-enoylglycerol  (cytosol_0)
   Genes: fig|97138.36.peg.2040

329. rxn06750 (rxn06750_c0), EC 2.4.99.8
   CMP-N-acetylneuraminate + GM2 <=> CMP + H+ + GD2  (cytosol_0)
   Genes: fig|97138.36.peg.2434

330. rxn11599 (rxn11599_c0), EC 3.5.2.6
   H+ + Benzylpenicilloic acid <=> H2O + Penicillin G  (cytosol_0)
   Genes: fig|97138.36.peg.368

331. PPTT (rxn03892_c0), EC 2.5.1.-, 2.5.1.33
   Isopentenyldiphosphate + pendp => PPi + H+ + all-trans-Hexaprenyl diphosphate  (cytosol_0)
   Genes: fig|97138.36.peg.102

332. trans-hexaprenyltranstransferase (rxn03891_c0), EC 2.5.1.-, 2.5.1.30
   Isopentenyldiphosphate + all-trans-Hexaprenyl diphosphate => PPi + H+ + all-trans-Heptaprenyl diphosphate  (cytosol_0)
   Genes: unknown gene and fig|97138.36.peg.102

333. rxn12008 (rxn12008_c0), EC 2.5.1.-
   Isopentenyldiphosphate + all-trans-Heptaprenyl diphosphate => PPi + H+ + Farnesylfarnesylgeraniol  (cytosol_0)
   Genes: unknown gene

334. [Protein]-L-serine epimerase (rxn06870_c0), EC 5.1.1.16
   Protein serine <=> [Protein]-D-serine  (cytosol_0)
   Genes: fig|97138.36.peg.1500

335. cyclic 2,3-diphosphoglycerate synthase (rxn02362_c0), EC 4.6.1.-
   ATP + DPG <=> ADP + Phosphate + H+ + cDPG  (cytosol_0)
   Genes: fig|97138.36.peg.2708

336. CMP N acetylneuraminate alpha N acetylneuraminyl 2 3 beta D galactoside alpha 2 8 N acetylneuraminyltransferase (rxn06728_c0), EC 2.4.99.8
   CMP-N-acetylneuraminate + alpha-N-Acetylneuraminyl-2,3-beta-D-galactosyl-R <=> CMP + H+ + alpha-N-Acetylneuraminyl-2,8-alpha-N-acetylneuraminyl-2,3-beta-D- galactosyl-R  (cytosol_0)
   Genes: fig|97138.36.peg.2434

337. Lysophospholipase L1 (2-acylglycerophosphoethanolamine, n-C18:0) (periplasm) (rxn08808_c0), EC 3.1.1.5
   H2O + H+ + L-2-Lysophosphatidylethanolamine => Glycerophosphoethanolamine + ocdca  (cytosol_0)
   Genes: fig|97138.36.peg.1434

338. S-Methyl-3-phospho-1-thio-D-glycerate phosphohydrolase (rxn03002_c0), EC 3.1.3.14
   H2O + S-Methyl-3-phospho-1-thio-D-glycerate <=> Phosphate + H+ + S-Methyl-1-thio-D-glycerate  (cytosol_0)
   Genes: fig|97138.36.peg.330

339. Lysolecithin 2,3-acylmutase (rxn02391_c0), EC 5.4.1.1
   3-Lysolecithin <=> 2-Lysolecithin  (cytosol_0)
   Genes: fig|97138.36.peg.335 or fig|97138.36.peg.2586

340. Lysophospholipase L2 (2-acylglycerophosphotidate, n-C14:1) (rxn08819_c0), EC 3.1.1.5
   H2O + 2-tetradec-7-enoyl-sn-glycerol 3-phosphate => 2 H+ + Glycerol-3-phosphate + tetradecenoate  (cytosol_0)
   Genes: fig|97138.36.peg.1434

341. 6 phospho beta D glucosyl 1 4 D glucose 6 phosphoglucohydrolase (rxn00608_c0), EC 3.2.1.86
   H2O + cellobiose 6-phoshate => D-Glucose + D-glucose-6-phosphate  (cytosol_0)
   Genes: fig|97138.36.peg.799 or fig|97138.36.peg.931 or fig|97138.36.peg.931 or fig|97138.36.peg.799

342. D glucose aldose ketose isomerase (rxn00223_c0), EC 5.3.1.5
   D-Glucose <=> D-Fructose  (cytosol_0)
   Genes: fig|97138.36.peg.331

343. Amylomaltase (maltohexaose) (rxn08129_c0), EC 2.4.1.25
   Maltose + Maltohexaose <=> D-Glucose + Maltoheptaose  (cytosol_0)
   Genes: fig|97138.36.peg.1994 or fig|97138.36.peg.2565

344. adenylate kinase (Inorganic triphosphate) (rxn10052_c0)
   AMP + Triphosphate <=> ADP + PPi  (cytosol_0)
   Genes: fig|97138.36.peg.2386

345. rxn04133 (rxn04133_c0)
   H2O + 5-Hydroxyisourate => CO2 + H+ + Allantoin  (cytosol_0)
   Genes: unknown gene

346. 8-methyl-nonanoyl-ACP:malonyl-[acyl-carrier-protein] C-acyltransferase (decarboxylating) (rxn05421_c0), EC 2.3.1.0
   Malonyl-acyl-carrierprotein- + 8-methyl-nonanoyl-ACP => CO2 + ACP + 10-methyl-3-oxo-undecanoyl-ACP  (cytosol_0)
   Genes: fig|97138.36.peg.1814 and fig|97138.36.peg.1809

347. hydrogen peroxide reductase (thioredoxin) (rxn09296_c0), EC 1.11.1.-
   H2O2 + trdrd => 2 H2O + trdox  (cytosol_0)
   Genes: fig|97138.36.peg.1418

348. rxn06759 (rxn06759_c0), EC 2.4.99.8
   CMP-N-acetylneuraminate + GM1 <=> CMP + H+ + GD1b  (cytosol_0)
   Genes: fig|97138.36.peg.2434

349. palmitoyl-1-acylglycerol-3-phosphate O-acyltransferase (rxn10211_c0), EC 2.3.1.51
   Palmitoyl-CoA + 1-hexadecanoyl-sn-glycerol 3-phosphate => CoA + 1,2-dihexadecanoyl-sn-glycerol 3-phosphate  (cytosol_0)
   Genes: fig|97138.36.peg.2624

350. 2 dehydropantoate formaldehyde lyase 3 methyl 2 oxobutanoate forming (rxn00905_c0), EC 2.1.2.11, 4.1.2.12
   2-Dehydropantoate <=> Formaldehyde + 3-Methyl-2-oxobutanoate  (cytosol_0)
   Genes: fig|97138.36.peg.2137

351. formaldehyde:NAD+ oxidoreductase (mycothiol-formylating) (rxn03618_c0), EC 1.2.1.-, 1.2.1.66
   NAD + Formaldehyde + Mycothiol <=> NADH + H+ + S-Formylmycothiol  (cytosol_0)
   Genes: fig|97138.36.peg.1666

352. 10-methyl-undecanoyl-ACP:malonyl-[acyl-carrier-protein] C-acyltransferase (decarboxylating) (rxn05425_c0), EC 2.3.1.0
   Malonyl-acyl-carrierprotein- + 10-methyl-undecanoyl-ACP => CO2 + ACP + 12-methyl-3-oxo-tridecanoyl-ACP  (cytosol_0)
   Genes: fig|97138.36.peg.1809 and fig|97138.36.peg.1814

353. 4-(phosphonooxy)threonine:NAD oxidoreductase (rxn11663_c0), EC 1.1.1.262
   NAD + 4-(Phosphonooxy)-threonine <=> NADH + CO2 + 3-Amino-2-oxopropyl phosphate  (cytosol_0)
   Genes: fig|97138.36.peg.1976

354. TECA4S (rxn10197_c0)
   30 UDP-N-acetyl-D-galactosamine + 30 UDP-glucose + H2O => 30 H+ + tcam + 30 UMP + 30 UDP  (cytosol_0)
   Genes: unknown gene

355. 2-octaprenyl-6-methoxyphenol hydroxylase (rxn12224_c0)
   2-Octaprenyl-6-methoxyphenol + O2 => H2O + 2-Octaprenyl-6-methoxy-1,4-benzoquinone  (cytosol_0)
   Genes: unknown gene

356. 2-octaprenylphenol hydroxylase (rxn12225_c0)
   O2 + 2 2-Octaprenylphenol => 2 2-Octaprenyl-6-hydroxyphenol  (cytosol_0)
   Genes: unknown gene

357. Adenosine 3 5 bisphosphate 3 phosphohydrolase (rxn00137_c0), EC 3.1.3.7
   H2O + Adenosine 3-5-bisphosphate => Phosphate + AMP  (cytosol_0)
   Genes: unknown gene

358. CDP-glycerol:poly(glycerophosphate) glycerophosphotransferase (rxn10192_c0), EC 2.7.8.12
   45 CDPglycerol + N-Acetyl-beta-D-mannosaminyl-1,4-N-acetyl-D- glucosaminyldiphosphoundecaprenol => 45 H+ + 45 CMP + Prenol-45n teichoic acid  (cytosol_0)
   Genes: unknown gene

359. Poly(glycerol-phosphate) alpha-glucosyltransferase (rxn10193_c0), EC 2.4.1.52
   45 UDP-glucose + Prenol-45n teichoic acid => Prenol-45n teichoic acid-glucose substituted + 45 UDP  (cytosol_0)
   Genes: unknown gene

360. D-alanine-poly(phosphoribitol) ligase (rxn10191_c0), EC 6.1.1.13
   45 ATP + 45 D-Alanine + Prenol-45n teichoic acid => 90 H+ + 45 PPi + 45 AMP + Prenol-45n teichoic acid-alanine substituted  (cytosol_0)
   Genes: unknown gene

361. fumarate reductase (rxn08528_c0), EC 1.3.99.1
   Fumarate + 2-Demethylmenaquinol 8 => 2-Demethylmenaquinone 8 + Succinate  (cytosol_0)
   Genes: unknown gene

362. S-adenosylmethione:2-demethylmenaquinone methyltransferase (rxn10094_c0)
   S-Adenosyl-L-methionine + 2-Demethylmenaquinone 8 => H+ + S-Adenosyl-homocysteine + Menaquinone 8  (cytosol_0)
   Genes: unknown gene

363. S-adenosylmethione:2-demthylmenaquinone methyltransferase (menaquinone 7) (rxn13661_c0)
   Menaquinone 7 + H+ + S-Adenosyl-homocysteine => S-Adenosyl-L-methionine + 2dmmq7  (cytosol_0)
   Genes: unknown gene

364. 1 4 dihydroxy 2 naphthoate octaprenyltransferase (rxn05267_c0)
   H+ + PPi + CO2 + NADH + 2dmmq7 => NAD + 1-4-Dihydroxy-2-naphthoate + all-trans-Heptaprenyl diphosphate  (cytosol_0)
   Genes: unknown gene

365. L-Lactate dehydrogenase (menaquinone) (rxn08793_c0), EC 1.1.2.3
   L-Lactate + Menaquinone 8 => Pyruvate + Menaquinol 8  (cytosol_0)
   Genes: fig|97138.36.peg.1822

366. glycogen synthase (ADPGlc) (rxn08615_c0), EC 2.4.1.21
   ADPglucose + glycogen(n-1) <=> ADP + Glycogen  (cytosol_0)
   Genes: fig|97138.36.peg.1206

367. 1 4 alpha glucan branching enzyme (rxn05740_c0)
   Phosphate + Glycogen <=> Glucose-1-phosphate + glycogen(n-1)  (cytosol_0)
   Genes: fig|97138.36.peg.400